Fructose and mannose metabolism in Methylobacterium extorquens (strain CM4 / NCIMB 13688)
Subsystem of Path2Models BMID000000140590, a genome-scale metabolic model of Methylobacterium extorquens (strain CM4 / NCIMB 13688). It holds 15 reactions and 10 genes.
The model assigns no subsystems; reactions are grouped by the KEGG pathway of their KEGG reaction, so a group may be only a fragment of its pathway. Arrows are two-way because the pipeline did not curate directions.

- D-fructofuranose 1,6-bisphosphate(4-) ⇌ D-glyceraldehyde 3-phosphate + glycerone phosphate in the intracellular. D-fructose-1,6-bisphosphate D-glyceraldehyde-3-phosphate-lyase (glycerone-phosphate-forming) (EC 4.1.2.13), encoded by Mchl_2646.
- glycerone phosphate ⇌ D-glyceraldehyde 3-phosphate in the intracellular. D-glyceraldehyde-3-phosphate aldose-ketose-isomerase (EC 5.3.1.1), encoded by Mchl_5129.
- D-glyceraldehyde + glycerone phosphate ⇌ D-fructofuranose 1-phosphate(2-) in the intracellular. D-Fructose 1-phosphate D-glyceraldehyde-3-phosphate-lyase (EC 4.1.2.13), encoded by Mchl_2646.
- (S)-lactaldehyde + glycerone phosphate ⇌ L-fuculose 1-phosphate(2-) in the intracellular. L-Fuculose-1-phosphate lactaldehyde-lyase (EC 4.1.2.17), encoded by Mchl_5239.
- H2O + D-fructofuranose 1,6-bisphosphate(4-) ⇌ beta-D-fructofuranose 6-phosphate(2-) + phosphate in the intracellular. D-Fructose-1,6-bisphosphate 1-phosphohydrolase (EC 3.1.3.11), encoded by Mchl_0943 or Mchl_2242.
- H(+) + ADP + beta-D-fructofuranose 6-phosphate(2-) ⇌ beta-D-fructofuranose + ATP in the intracellular. ATP:D-fructose 6-phosphotransferase (EC 2.7.1.1, 2.7.1.4), encoded by Mchl_2600.
- beta-D-fructofuranose 6-phosphate(2-) ⇌ D-mannopyranose 6-phosphate(2-) in the intracellular. D-mannose-6-phosphate aldose-ketose-isomerase (EC 5.3.1.8), encoded by Mchl_5260.
- 2 H(+) + D-mannopyranose 6-phosphate(2-) + Protein histidine ⇌ D-mannopyranose + Protein N(pi)-phospho-L-histidine in the intracellular. Protein-N(pai)-phosphohistidine:sugar N(pai)-phosphotransferase (EC 2.7.1.69), encoded by Mchl_1397.
- H(+) + D-mannopyranose 6-phosphate(2-) + ADP ⇌ D-mannopyranose + ATP in the intracellular. ATP:D-mannose 6-phosphotransferase (EC 2.7.1.1, 2.7.1.7), encoded by Mchl_1397.
- alpha-D-mannose 1-phosphate(2-) ⇌ D-mannopyranose 6-phosphate(2-) in the intracellular. D-mannose 6-phosphate 1,6-phosphomutase (EC 5.4.2.8), encoded by Mchl_4493.
- H(+) + D-fructofuranose 1,6-bisphosphate(4-) + ADP ⇌ ATP + beta-D-fructofuranose 6-phosphate(2-) in the intracellular. ATP:D-fructose-6-phosphate 1-phosphotransferase (EC 2.7.1.11), encoded by Mchl_0943 or Mchl_2242.
- H(+) + D-fructofuranose 1,6-bisphosphate(4-) + phosphate ⇌ diphosphate(3-) + beta-D-fructofuranose 6-phosphate(2-) in the intracellular. diphosphate:D-fructose-6-phosphate 1-phosphotransferase (EC 2.7.1.90), encoded by Mchl_0943 or Mchl_2242.
- H(+) + GTP + alpha-D-mannose 1-phosphate(2-) ⇌ diphosphate(3-) + GDP-alpha-D-mannose in the intracellular. GTP:alpha-D-mannose-1-phosphate guanylyltransferase (EC 2.7.7.13), encoded by Mchl_5260.
- H(+) + GDP-alpha-D-mannose + phosphate ⇌ H(+) + GDP(2-) + alpha-D-mannose 1-phosphate(2-) in the intracellular. GDP:D-mannose-1-phosphate guanylyltransferase (EC 2.7.7.22), encoded by Mchl_5260.
- H(+) + GDP-4-dehydro-6-deoxy-alpha-D-mannose(2-) + NADPH ⇌ GDP-beta-L-fucose(2-) + NADP(+) in the intracellular. GDP-L-fucose:NADP+ 4-oxidoreductase (3,5-epimerizing) (EC 1.1.1.271), encoded by Mchl_5085.